One subsystem of Path2Models BMID000000142693, a genome-scale metabolic model of Staphylococcus aureus subsp. aureus LGA251: 3 reactions and 1 gene.
The model assigns no subsystems; reactions are grouped by the KEGG pathway of their KEGG reaction, so a group may be only a fragment of its pathway. Arrows are two-way because the pipeline did not curate directions.

- 3-methyl-2-oxobutanoate + L-glutamate <-> L-valine zwitterion + 2-oxoglutarate in the intracellular. L-Valine:2-oxoglutarate aminotransferase (EC 2.6.1.42, 2.6.1.6), encoded by SARLGA251_04900.
- 2-oxoglutarate + L-isoleucine zwitterion <-> (S)-3-methyl-2-oxovalerate + L-glutamate in the intracellular. L-Isoleucine:2-oxoglutarate aminotransferase (EC 2.6.1.42, 2.6.1.67), encoded by SARLGA251_04900.
- 4-methyl-2-oxopentanoate + L-glutamate <-> L-leucine zwitterion + 2-oxoglutarate in the intracellular. L-Leucine:2-oxoglutarate aminotransferase (EC 2.6.1.42, 2.6.1.6, 2.6.1.67), encoded by SARLGA251_04900.

Subsystem: Glucosinolate biosynthesis